Anaerostipes caccae DSM 14662 (cgj-tang/MAMBO_MCMC_run): Alanine and Aspartate Metabolism
Organism: Anaerostipes caccae L1-92
8 reactions and 12 genes.
The model file names no subsystems; reactions are grouped by the subsystem or pathway that their identifiers have in BiGG, VMH, KEGG or MetaCyc, so a group may be only a fragment of its pathway.

reaction | equation | compartment | EC | gene rule | PMID
ALAD_R: Alanine dehydrogenase (EC 1.4.1.1) | L-alanine + H2O + NAD+ <=> H+ + NADH + Ammonium + pyruvate | cytosol | 1.4.1.1 | 0000000.0.peg.2796 [g112] | -
ALAR: alanine racemase | L-alanine <=> D-alanine | cytosol | 5.1.1.1 | 411490.6.peg.1287 [g113] | -
ALAALA: D-alanine--D-alanine ligase (EC 6.3.2.4) | 2 D-alanine + ATP => ADP + D-Alanyl-D-alanine + H+ + phosphate | cytosol | 6.3.2.4 | 0000000.0.peg.1979 [g107] | -
ARGSSr: argininosuccinate synthase, reversible | L-aspartate(1-) + ATP + L-citrulline <=> AMP + N(omega)-(L-Arginino)succinate + H+ + Diphosphate | cytosol | 6.3.4.5 | 411490.6.peg.1259 [g150] | -
ASNS1: asparagine synthase (glutamine-hydrolysing) | L-aspartate(1-) + ATP + L-glutamine + H2O => AMP + L-asparagine + L-glutamate(1-) + H+ + Diphosphate | cytosol | 6.3.5.4 | 411490.6.peg.1015 [g152] | -
ASPTA: aspartate transaminase | 2-Oxoglutarate + L-aspartate(1-) <=> L-glutamate(1-) + Oxaloacetate | cytosol | 2.6.1.1 | 411490.6.peg.159 [g160] or 411490.6.peg.1986 [g161] or 411490.6.peg.2146 [g162] or 411490.6.peg.2682 [g163] | -
ASPO1: L-aspartate oxidase | L-aspartate(1-) + H2O + O2 => Hydrogen peroxide + Ammonium + Oxaloacetate | cytosol | 1.4.3.16 | 0000000.0.peg.734 [g158] | -
ASPT: L-aspartase | L-aspartate(1-) => Fumarate + Ammonium | cytosol | 4.3.1.1 | 411490.6.peg.1361 [g156] or 411490.6.peg.3011 [g157] | -